Nitrogen metabolism - Bifidobacterium longum NCC2705
KEGG pathway blo00910
Organism: Bifidobacterium longum NCC2705 (Prokaryotes > Bacteria > Actinomycetota > Bifidobacterium)
Projected from a reference pathway through KEGG orthologs, so not all of it need apply to this organism.
Class: Metabolism > Energy metabolism

The biological process of the nitrogen cycle is a complex interplay among different microorganisms catalyzing different reactions, where nitrogen is found in various oxidation states ranging from +5 in nitrate to -3 in ammonia. The core nitrogen cycle involves four reduction pathways and two oxidation pathways. Nitrogen fixation is the process of reducing atmospheric molecular nitrogen to ammonia, a biologically useful reduced form incorporated into amino acids and other vital compounds. The ability of fixing atmospheric nitrogen by the nitrogenase enzyme complex is present in restricted prokaryotes (diazotrophs). The other reduction pathways are assimilatory nitrate reduction and dissimilatory nitrate reduction both for conversion to ammonia, and denitrification. Denitrification is a respiration in which nitrate or nitrite is reduced as a terminal electron acceptor under low oxygen or anoxic conditions, producing gaseous nitrogen compounds (N2, NO and N2O) to the atmosphere. The two oxidation pathways are nitrification and anaerobic ammonium oxidation (anammox). Nitrification is the oxidation of ammonia (NH3) with oxygen into nitrite followed by the oxidation of nitrite into nitrate. The first step is performed by ammonia-oxidizing microorganisms (e.g., Nitrosomonas and Nitrosococcus) and the second step by nitrite-oxidizing microorganisms (e.g., Nitrobacter). Anammox is a biochemical process of oxidizing ammonium (NH4+) into dinitrogen gas (N2) using nitrite as an electron acceptor. It occurs in the anammoxosome, a membrane bound compartment inside the cytoplasm, of anammox bacteria (e.g., Planctomycetes).

## Reactions
Ammonia => L-Glutamine. ATP + L-Glutamate + Ammonia <=> ADP + Orthophosphate + L-Glutamine (R00253, EC 6.3.1.2). Catalysed by glutamine synthetase: glnA1 (BL1076), glnA2 (BL1302).
L-Glutamate <=> Ammonia. L-Glutamate + NADP+ + H2O <=> 2-Oxoglutarate + Ammonia + NADPH + H+ (R00248, EC 1.4.1.13, 1.4.1.4). Catalysed by glutamate dehydrogenase (NADP+): gdhA (BL0630); glutamate synthase (NADPH) large chain: gltB (BL0834); glutamate synthase (NADPH) small chain: gltD (BL0833).
L-Glutamine => L-Glutamate. 2 L-Glutamate + NADP+ <=> L-Glutamine + 2-Oxoglutarate + NADPH + H+ (R00114, EC 1.4.1.13). Catalysed by glutamate synthase (NADPH) large chain: gltB; glutamate synthase (NADPH) small chain: gltD.
CO2 => HCO3-. HCO3- + H+ <=> CO2 + H2O (R10092, EC 4.2.1.1). Catalysed by carbonic anhydrase: icfA (BL0616).
